Selenocompound metabolism in Corynebacterium diphtheriae (strain HC02)
Subsystem of Path2Models BMID000000141571, a genome-scale metabolic model of Corynebacterium diphtheriae (strain HC02). It holds 7 reactions and 8 genes.
The model assigns no subsystems; reactions are grouped by the KEGG pathway of their KEGG reaction, so a group may be only a fragment of its pathway. Arrows are two-way because the pipeline did not curate directions.

reaction | equation | compartment | EC | gene rule | PMID
Hydrogen selenide:NADP+ oxidoreductase | 2 H(+) + 3 H2O + 3 NADP(+) + hydrogen selenide <-> 5 H(+) + selenous acid + 3 NADPH | intracellular | 1.8.1.2, 1.8.1.9 | CDHC02_2236 | -
Selenomethionine:tRNAMet ligase (AMP-forming) | diphosphate(3-) + AMP + Sem-tRNA(Met) <-> L-selenomethionine + ATP + tRNA(Met) | intracellular | 6.1.1.10 | CDHC02_0785 | -
5-methyltetrahydropteroyltri-L-glutamate:L-selenohomocysteine Se-methyltransferase | 5 H(+) + L-selenomethionine + tetrahydropteroyltri-L-glutamate(4-) <-> 5 H(+) + selenohomocysteine + 5-methyltetrahydropteroyltri-L-glutamate(4-) | intracellular | 2.1.1.13, 2.1.1.14 | CDHC02_1167 or CDHC02_2053 or MetaCyc_GI5N_2112_MONOMER | -
Selenocystathionine L-homocysteine-lyase (deaminating) | 2 H(+) + NH4(+) + pyruvate + selenohomocysteine <-> 2 H(+) + L-selenocystathionine + H2O | intracellular | 4.4.1.8 | CDHC02_1606 or MetaCyc_GI5N_1646_MONOMER | -
L-selenocysteine selenide-lyase (L-alanine-forming) | H(+) + L-alanine zwitterion + an oxidized electron acceptor + hydrogen selenide <-> AH2 + L-selenocysteine zwitterion | intracellular | 4.4.1.16 | CDHC02_1198 | -
Se-methyl-L-selenocysteine methaneselenol-lyase (deaminating; pyruvate-forming) | H2O + Se-methyl-L-selenocysteine zwitterion <-> NH4(+) + pyruvate + methylselenol | intracellular | 4.4.1.16 | CDHC02_1198 | -
methaneselenol:NADP+ oxidoreductase | 2 H2O + 2 NADP(+) + methylselenol <-> 2 H(+) + Methylselenic acid + 2 NADPH | intracellular | 1.8.1.9 | CDHC02_2236 | -